One subsystem of GFM_TBepimetabat4208_SEED_model (celawson87/reverseEcology), a genome-scale metabolic model of an organism or community that the file does not name: 5 reactions and 6 genes.
The model file names no subsystems; reactions are grouped by the subsystem or pathway that their identifiers have in BiGG, VMH, KEGG or MetaCyc, so a group may be only a fragment of its pathway.

1. (S)-lactaldehyde:NAD+ oxidoreductase, EC 1.2.1.21
   L-Lactaldehyde + H2O + NAD <-> 2 H+ + L-Lactate + NADH  (cytosol_0)
   Genes: kb|g.236069.CDS.641 and kb|g.236069.CDS.641

2. (S)-Lactate:ferricytochrome-c 2-oxidoreductase, EC 1.1.2.3
   L-Lactate + 2 Cytochrome c3+ <-> 2 H+ + Pyruvate + 2 Cytochrome c2+  (cytosol_0)
   Genes: kb|g.236069.CDS.29 or kb|g.236069.CDS.663

3. S-(2-Hydroxyacyl)glutathione hydrolase, EC 3.1.2.6
   H2O + (R)-S-Lactoylglutathione -> H+ + GSH + D-Lactate  (cytosol_0)
   Genes: kb|g.236069.CDS.766

4. (S)-Malate:NADP+ oxidoreductase(oxaloacetate-decarboxylating), EC 4.1.1.3
   L-Malate + NADP -> Pyruvate + CO2 + NADPH  (cytosol_0)
   Genes: kb|g.236069.CDS.550

5. Orthophosphate:oxaloacetate carboxyl-lyase (phosphorylating), EC 4.1.1.31
   2 H+ + Oxaloacetate + Phosphate <-> H2O + CO2 + Phosphoenolpyruvate  (cytosol_0)
   Genes: kb|g.236069.CDS.630

Genes: kb|g.236069.CDS.641, kb|g.236069.CDS.766, kb|g.236069.CDS.550, kb|g.236069.CDS.630, kb|g.236069.CDS.29, kb|g.236069.CDS.663

Subsystem: Pyruvate metabolism